# Microbial metabolism in diverse environments - Diaphorina citri (Asian citrus psyllid)
KEGG pathway dci01120
Organism: Diaphorina citri (Asian citrus psyllid) (Eukaryotes > Animals > Insects > other Insecta)
Genes are placed on KEGG's reference pathway by orthology. The organism may not use every step.
Class: Pathway map

[Pentose phosphate pathway, oxidative phase, glucose-6P => ribulose-5P (module M00006, complete in this genome)]
(1) beta-D-Glucose 6-phosphate <=> D-Glucono-1,5-lactone 6-phosphate. beta-D-Glucose 6-phosphate + NADP+ <=> D-Glucono-1,5-lactone 6-phosphate + NADPH + H+ (R02736, EC 1.1.1.363, 1.1.1.49). Catalysed by glucose-6-phosphate 1-dehydrogenase: Zw (103515419). Alternatively: beta-D-Glucose 6-phosphate + NAD+ <=> D-Glucono-1,5-lactone 6-phosphate + NADH + H+ (R10907, EC 1.1.1.363). Catalysed by glucose-6-phosphate 1-dehydrogenase: Zw.
(2) D-Glucono-1,5-lactone 6-phosphate <=> 6-Phospho-D-gluconate. D-Glucono-1,5-lactone 6-phosphate + H2O <=> 6-Phospho-D-gluconate (R02035, EC 3.1.1.31). Catalysed by 6-phosphogluconolactonase: 103522863.
(3) 6-Phospho-D-gluconate <=> D-Ribulose 5-phosphate. 6-Phospho-D-gluconate + NADP+ <=> D-Ribulose 5-phosphate + CO2 + NADPH + H+ (R01528, EC 1.1.1.44). Catalysed by 6-phosphogluconate dehydrogenase: 103510040. Alternatively: 6-Phospho-D-gluconate + NAD+ <=> D-Ribulose 5-phosphate + CO2 + NADH + H+ (R10221, EC 1.1.1.343). Catalysed by 6-phosphogluconate dehydrogenase: 103510040.

[Pentose phosphate pathway (Pentose phosphate cycle) (module M00004, partly present)]
(1) beta-D-Glucose 6-phosphate <=> D-Glucono-1,5-lactone 6-phosphate. Reaction R02736 (Zw), as in step 1 of module M00006. Alternatively: Reaction R10907 (Zw), as in step 1 of module M00006.
(2) D-Glucono-1,5-lactone 6-phosphate <=> 6-Phospho-D-gluconate. Reaction R02035 (103522863), as in step 2 of module M00006.
(3) 6-Phospho-D-gluconate <=> D-Ribulose 5-phosphate. Reaction R01528 (103510040), as in step 3 of module M00006. Alternatively: Reaction R10221 (103510040), as in step 3 of module M00006.
(4) D-Ribulose 5-phosphate <=> D-Xylulose 5-phosphate (R01529, EC 5.1.3.1). Catalysed by ribulose-phosphate 3-epimerase: 103516400.
(5) From the product of step 3: D-Ribulose 5-phosphate <=> D-Ribose 5-phosphate. D-Ribose 5-phosphate <=> D-Ribulose 5-phosphate (R01056, EC 5.3.1.6). Catalysed by ribose 5-phosphate isomerase A: Rpi (103521544), 103523629.
(6) D-Ribose 5-phosphate + D-Xylulose 5-phosphate <=> Sedoheptulose 7-phosphate + D-Glyceraldehyde 3-phosphate. Reaction R01641. No gene is listed for this step.
(7) Sedoheptulose 7-phosphate + D-Glyceraldehyde 3-phosphate <=> D-Erythrose 4-phosphate + D-Fructose 6-phosphate (R08575, EC 2.2.1.2). Catalysed by transaldolase: 103508316.
(8) D-Erythrose 4-phosphate + D-Xylulose 5-phosphate <=> D-Fructose 6-phosphate + D-Glyceraldehyde 3-phosphate. Reaction R01067. No gene is listed for this step.
(9) D-Fructose 6-phosphate <=> alpha-D-Glucose 6-phosphate. alpha-D-Glucose 6-phosphate <=> D-Fructose 6-phosphate (R13199, EC 5.3.1.9). Catalysed by glucose-6-phosphate isomerase: Pgi (103514039).
(10) alpha-D-Glucose 6-phosphate <=> beta-D-Glucose 6-phosphate (R02739, EC 5.1.3.15, 5.3.1.9). Catalysed by glucose-6-phosphate 1-epimerase: 103515205; glucose-6-phosphate isomerase: Pgi.

[Reductive pentose phosphate cycle (Calvin cycle) (module M00165, partly present)]
(1) CO2 + D-Ribulose 1,5-bisphosphate <=> 3-Phospho-D-glycerate. Reaction R00024. No gene is listed for this step.
(2) 3-Phospho-D-glycerate <=> 3-Phospho-D-glyceroyl phosphate. ATP + 3-Phospho-D-glycerate <=> ADP + 3-Phospho-D-glyceroyl phosphate (R01512, EC 2.7.2.3). Catalysed by phosphoglycerate kinase: Pgk (103510946).
(3) 3-Phospho-D-glyceroyl phosphate <=> D-Glyceraldehyde 3-phosphate. D-Glyceraldehyde 3-phosphate + Orthophosphate + NAD+ <=> 3-Phospho-D-glyceroyl phosphate + NADH + H+ (R01061, EC 1.2.1.12). Catalysed by glyceraldehyde 3-phosphate dehydrogenase (phosphorylating): 103509971, 103516640.
(4) D-Glyceraldehyde 3-phosphate <=> Glycerone phosphate (R01015, EC 5.3.1.1). Catalysed by triosephosphate isomerase (TIM): Tpi (103511512).
(5) D-Glyceraldehyde 3-phosphate + Glycerone phosphate <=> D-Fructose 1,6-bisphosphate. D-Fructose 1,6-bisphosphate <=> Glycerone phosphate + D-Glyceraldehyde 3-phosphate (R01068, EC 4.1.2.13). Catalysed by fructose-bisphosphate aldolase, class I: Ald1 (103510324), 103518161, 103518844.
(6) D-Fructose 1,6-bisphosphate <=> D-Fructose 6-phosphate. D-Fructose 1,6-bisphosphate + H2O <=> D-Fructose 6-phosphate + Orthophosphate (R00762, EC 3.1.3.11). Catalysed by fructose-1,6-bisphosphatase I: 103514004.
(7) D-Fructose 6-phosphate + D-Glyceraldehyde 3-phosphate <=> D-Erythrose 4-phosphate + D-Xylulose 5-phosphate. Reaction R01067. No gene is listed for this step.
(8) D-Erythrose 4-phosphate + Glycerone phosphate <=> Sedoheptulose 1,7-bisphosphate. Sedoheptulose 1,7-bisphosphate <=> Glycerone phosphate + D-Erythrose 4-phosphate (R01829, EC 4.1.2.13). Catalysed by fructose-bisphosphate aldolase, class I: Ald1, 103518161, 103518844.
(9) From the product of step 7: D-Erythrose 4-phosphate + D-Fructose 6-phosphate <=> Sedoheptulose 7-phosphate + D-Glyceraldehyde 3-phosphate. Reaction R08575 (103508316), as in step 7 of module M00004.
(10) From the product of step 8: Sedoheptulose 1,7-bisphosphate <=> Sedoheptulose 7-phosphate. Reaction R01845. No gene is listed for this step.
(11) Sedoheptulose 7-phosphate + D-Glyceraldehyde 3-phosphate <=> D-Ribose 5-phosphate + D-Xylulose 5-phosphate. Reaction R01641. No gene is listed for this step.
(12) D-Ribose 5-phosphate <=> D-Ribulose 5-phosphate. Reaction R01056 (Rpi, 103523629), as in step 5 of module M00004.
(13) From the product of step 11: D-Xylulose 5-phosphate <=> D-Ribulose 5-phosphate. Reaction R01529 (103516400), as in step 4 of module M00004.
(14) D-Ribulose 5-phosphate <=> D-Ribulose 1,5-bisphosphate. Reaction R01523. No gene is listed for this step.

[Further reactions]
* Acetyl-CoA <=> Malonyl-CoA. ATP + Acetyl-CoA + HCO3- <=> ADP + Orthophosphate + Malonyl-CoA (R00742, EC 6.4.1.2). Catalysed by acetyl-CoA carboxylase / biotin carboxylase 1: 103507248.
* 3-Hydroxypropionyl-CoA <=> Propenoyl-CoA. 3-Hydroxypropionyl-CoA <=> Propenoyl-CoA + H2O (R03045, EC 4.2.1.17). Catalysed by enoyl-CoA hydratase / long-chain 3-hydroxyacyl-CoA dehydrogenase: 103508490.
* Propanoyl-CoA <=> (S)-Methylmalonyl-CoA. ATP + Propanoyl-CoA + HCO3- <=> ADP + Orthophosphate + (S)-Methylmalonyl-CoA (R01859, EC 6.4.1.3). Catalysed by propionyl-CoA carboxylase alpha subunit: 103509598; propionyl-CoA carboxylase beta subunit: 103520328.
* Succinate <=> Fumarate. Quinone + Succinate <=> Hydroquinone + Fumarate (R02164, EC 1.3.5.1). Catalysed by succinate dehydrogenase (ubiquinone) flavoprotein subunit: SdhA (103524445); succinate dehydrogenase (ubiquinone) iron-sulfur subunit: SdhB (103507414); succinate dehydrogenase (ubiquinone) cytochrome b560 subunit: 103507210, 103507211; succinate dehydrogenase iron-sulfur subunit: 113471643.
* Fumarate <=> (S)-Malate. (S)-Malate <=> Fumarate + H2O (R01082, EC 4.2.1.2). Catalysed by fumarate hydratase, class II: 103512153, 103520977, 103522343.
* Crotonoyl-CoA <=> (S)-3-Hydroxybutanoyl-CoA. (S)-3-Hydroxybutanoyl-CoA <=> Crotonoyl-CoA + H2O (R03026, EC 4.2.1.17). Catalysed by enoyl-CoA hydratase / long-chain 3-hydroxyacyl-CoA dehydrogenase: 103508490.
* (S)-3-Hydroxybutanoyl-CoA <=> Acetoacetyl-CoA. (S)-3-Hydroxybutanoyl-CoA + NAD+ <=> Acetoacetyl-CoA + NADH + H+ (R01975, EC 1.1.1.35). Catalysed by 3-hydroxyacyl-CoA dehydrogenase: 103515549.
* Acetoacetyl-CoA <=> Acetyl-CoA. 2 Acetyl-CoA <=> CoA + Acetoacetyl-CoA (R00238, EC 2.3.1.9). Catalysed by acetyl-CoA C-acetyltransferase: 103515464, 103515471, 103519884, Acat1 (108252649).
* Pyruvate <=> Oxaloacetate. ATP + Pyruvate + HCO3- <=> ADP + Orthophosphate + Oxaloacetate (R00344, EC 6.4.1.1). Catalysed by pyruvate carboxylase: PCB (103506729), 103513773.
* Oxaloacetate <=> (S)-Malate. (S)-Malate + NAD+ <=> Oxaloacetate + NADH + H+ (R00342, EC 1.1.1.37). Catalysed by malate dehydrogenase: 103519440; malate dehydrogenase: 103506933, 113467487; malate dehydrogenase: 103509286.
* 2-Oxoglutarate <=> Isocitrate. Isocitrate + NADP+ <=> 2-Oxoglutarate + CO2 + NADPH + H+ (R00267, EC 1.1.1.42). Catalysed by isocitrate dehydrogenase: 103517970, Idh (103521675).
* Isocitrate <=> cis-Aconitate. Isocitrate <=> cis-Aconitate + H2O (R01900, EC 4.2.1.3). Catalysed by aconitate hydratase: 103510188, 103518076, 103519664, 108253550.
* cis-Aconitate <=> Citrate. Citrate <=> cis-Aconitate + H2O (R01325, EC 4.2.1.3). Catalysed by aconitate hydratase: 103510188, 103518076, 103519664, 108253550.
* Citrate <=> Acetyl-CoA. ATP + Citrate + CoA <=> ADP + Orthophosphate + Acetyl-CoA + Oxaloacetate (R00352, EC 2.3.3.8). Catalysed by ATP citrate (pro-S)-lyase: ATPCL (103505301).
* Oxaloacetate + Acetyl-CoA <=> Citrate. Citrate + CoA <=> Acetyl-CoA + H2O + Oxaloacetate (R00351, EC 2.3.3.1). Catalysed by citrate synthase: 103505689, 103505691.
* Isocitrate <=> Oxalosuccinate. Isocitrate + NADP+ <=> Oxalosuccinate + NADPH + H+ (R01899, EC 1.1.1.42). Catalysed by isocitrate dehydrogenase: 103517970, Idh.
* Oxalosuccinate <=> 2-Oxoglutarate. Oxalosuccinate <=> 2-Oxoglutarate + CO2 (R00268, EC 1.1.1.42). Catalysed by isocitrate dehydrogenase: 103517970, Idh.
* 2-Oxoglutarate <=> L-Glutamate. L-Glutamate + NADP+ + H2O <=> 2-Oxoglutarate + Ammonia + NADPH + H+ (R00248, EC 1.4.1.3). Catalysed by glutamate dehydrogenase (NAD(P)+): 103512300, 103517081, 103518081.
* Glutaryl-CoA <=> Crotonoyl-CoA. Glutaryl-CoA + Electron-transferring flavoprotein <=> Crotonoyl-CoA + Reduced electron-transferring flavoprotein + CO2 (R02488, EC 1.3.8.6). Catalysed by glutaryl-CoA dehydrogenase: 103508399.
* L-2-Aminoadipate <=> 2-Oxoadipate. L-2-Aminoadipate + 2-Oxoglutarate <=> 2-Oxoadipate + L-Glutamate (R01939, EC 2.6.1.39). Catalysed by kynurenine/2-aminoadipate aminotransferase: 103513100.
* Glycine <=> L-Serine. 5,10-Methylenetetrahydrofolate + Glycine + H2O <=> Tetrahydrofolate + L-Serine (R00945, EC 2.1.2.1). Catalysed by glycine hydroxymethyltransferase: Shmt (103508737).
* Hydroxypyruvate <=> D-Glycerate. D-Glycerate + NAD+ <=> Hydroxypyruvate + NADH + H+ (R01388, EC 1.1.1.81). Catalysed by glyoxylate/hydroxypyruvate reductase: 103506693, 108251832.
* D-Glycerate <=> 2-Phospho-D-glycerate. D-Glycerate + ATP <=> 2-Phospho-D-glycerate + ADP (R08572, EC 2.7.1.165). Catalysed by glycerate 2-kinase: 103512809, 103514971, 103521022.
* 2-Phospho-D-glycerate <=> Phosphoenolpyruvate. 2-Phospho-D-glycerate <=> Phosphoenolpyruvate + H2O (R00658, EC 4.2.1.11). Catalysed by enolase 1/2/3: Eno (103518187), 103523284.
* 5-Carboxy-2-pentenoyl-CoA <=> (3S)-3-Hydroxyadipyl-CoA. 5-Carboxy-2-pentenoyl-CoA + H2O <=> (3S)-3-Hydroxyadipyl-CoA (R06942, EC 4.2.1.17). Catalysed by enoyl-CoA hydratase / long-chain 3-hydroxyacyl-CoA dehydrogenase: 103508490.
* (3S)-3-Hydroxyadipyl-CoA <=> 3-Oxoadipyl-CoA. (3S)-3-Hydroxyadipyl-CoA + NAD+ <=> 3-Oxoadipyl-CoA + NADH + H+ (R06941, EC 1.1.1.35). Catalysed by 3-hydroxyacyl-CoA dehydrogenase: 103515549.
* Oxaloacetate <=> L-Aspartate. L-Aspartate + 2-Oxoglutarate <=> Oxaloacetate + L-Glutamate (R00355, EC 2.6.1.1). Catalysed by aspartate aminotransferase, cytoplasmic: 103512360; aspartate aminotransferase, mitochondrial: Got2 (103520387), 103524202.
* Pyruvate <=> L-Alanine. L-Alanine + 2-Oxoglutarate <=> Pyruvate + L-Glutamate (R00258, EC 2.6.1.2). Catalysed by alanine transaminase: 103513332.
* Formate + Tetrahydrofolate <=> 10-Formyltetrahydrofolate. Tetrahydrofolate + Formate + ATP <=> ADP + Orthophosphate + 10-Formyltetrahydrofolate (R00943, EC 6.3.4.3). Catalysed by methylenetetrahydrofolate dehydrogenase (NADP+) / methenyltetrahydrofolate cyclohydrolase / formyltetrahydrofolate synthetase: pug (103507868).
* 10-Formyltetrahydrofolate <=> 5,10-Methenyltetrahydrofolate. 5,10-Methenyltetrahydrofolate + H2O <=> 10-Formyltetrahydrofolate + H+ (R01655, EC 3.5.4.9). Catalysed by methylenetetrahydrofolate dehydrogenase (NADP+) / methenyltetrahydrofolate cyclohydrolase / formyltetrahydrofolate synthetase: pug.
* 5,10-Methenyltetrahydrofolate <=> 5,10-Methylenetetrahydrofolate. 5,10-Methylenetetrahydrofolate + NADP+ <=> 5,10-Methenyltetrahydrofolate + NADPH (R01220, EC 1.5.1.5). Catalysed by methylenetetrahydrofolate dehydrogenase (NADP+) / methenyltetrahydrofolate cyclohydrolase / formyltetrahydrofolate synthetase: pug.
* (2R)-3-Sulfolactate <=> 3-Sulfopyruvate. (2R)-3-Sulfolactate + NAD+ <=> 3-Sulfopyruvate + NADH + H+ (R07136, EC 1.1.1.37). Catalysed by malate dehydrogenase: 103519440; malate dehydrogenase: 103506933, 113467487; malate dehydrogenase: 103509286.
* 3-Oxopropanoate <=> Acetyl-CoA. 3-Oxopropanoate + CoA + NAD+ <=> Acetyl-CoA + CO2 + NADH + H+ (R00705, EC 1.2.1.18, 1.2.1.27). Catalysed by malonate-semialdehyde dehydrogenase (acetylating) / methylmalonate-semialdehyde dehydrogenase: 103509607.
* 3-Oxopropanoate <=> Acetyl-CoA. 3-Oxopropanoate + CoA + NADP+ <=> Acetyl-CoA + CO2 + NADPH + H+ (R00706, EC 1.2.1.18). Catalysed by malonate-semialdehyde dehydrogenase (acetylating) / methylmalonate-semialdehyde dehydrogenase: 103509607.
* D-Fructose 6-phosphate <=> D-Fructose 1,6-bisphosphate. ATP + D-Fructose 6-phosphate <=> ADP + D-Fructose 1,6-bisphosphate (R00756, EC 2.7.1.11). Catalysed by 6-phosphofructokinase 1: 103516513.
* (S)-Malate <=> Pyruvate + CO2. (S)-Malate + NADP+ <=> Pyruvate + CO2 + NADPH + H+ (R00216, EC 1.1.1.40). Catalysed by malate dehydrogenase (oxaloacetate-decarboxylating)(NADP+): 103519081, 103519110.
* Sulfate <=> Adenylyl sulfate. ATP + Sulfate <=> Diphosphate + Adenylyl sulfate (R00529, EC 2.7.7.4). Catalysed by 3'-phosphoadenosine 5'-phosphosulfate synthase: 103517628.
* Adenylyl sulfate <=> 3'-Phosphoadenylyl sulfate. ATP + Adenylyl sulfate <=> ADP + 3'-Phosphoadenylyl sulfate (R00509, EC 2.7.1.25). Catalysed by 3'-phosphoadenosine 5'-phosphosulfate synthase: 103517628.
* Sulfite <=> Hydrogen sulfide. Hydrogen sulfide + 3 NADP+ + 3 H2O <=> Sulfite + 3 NADPH + 3 H+ (R00858, EC 1.8.1.2). Catalysed by sulfite reductase (NADPH) hemoprotein beta-component: 103516278.
* Acetaldehyde <=> Acetate. Acetaldehyde + NAD+ + H2O <=> Acetate + NADH + H+ (R00710, EC 1.2.1.3). Catalysed by aldehyde dehydrogenase (NAD+): Aldh (103513271), 103514281; aldehyde dehydrogenase family 7 member A1: Aldh7A1 (103507305).
* Acetaldehyde <=> Acetate. Acetaldehyde + NADP+ + H2O <=> Acetate + NADPH + H+ (R00711, EC 1.2.1.5). Catalysed by aldehyde dehydrogenase (NAD(P)+): Aldh-III (103519868).
* Glycolate <=> Glyoxylate. Glycolate + NADP+ <=> Glyoxylate + NADPH + H+ (R00465, EC 1.1.1.79). Catalysed by glyoxylate/hydroxypyruvate reductase: 103506693, 108251832.
* Glycolate <=> Glyoxylate. Glycolate + Oxygen <=> Glyoxylate + Hydrogen peroxide (R00475, EC 1.1.3.15). Catalysed by (S)-2-hydroxy-acid oxidase: 103511134, 103514444.
* Succinate <=> Succinyl-CoA. ITP + Succinate + CoA <=> IDP + Orthophosphate + Succinyl-CoA (R00727, EC 6.2.1.4). Catalysed by succinyl-CoA synthetase alpha subunit: Scsalpha1 (103506896); succinyl-CoA synthetase beta subunit: ScsbetaA (103507361), ScsbetaG (103514852).
* Pyruvate <=> Phosphoenolpyruvate. ATP + Pyruvate <=> ADP + Phosphoenolpyruvate (R00200, EC 2.7.1.40). Catalysed by pyruvate kinase: 103512225, 103517401, 103517402.
* Pyruvate <=> Acetyl-CoA. Pyruvate + CoA + NAD+ <=> Acetyl-CoA + CO2 + NADH + H+ (R00209, EC 1.2.1.104). Catalysed by pyruvate dehydrogenase E1 component subunit alpha: 103511856, 103522423, 103522435; pyruvate dehydrogenase E1 component subunit beta: 103507242; dihydrolipoyl dehydrogenase: 103519443, 103525038; pyruvate dehydrogenase E2 component (dihydrolipoyllysine-residue acetyltransferase): 103512808, 108251815.
* Succinate semialdehyde <=> Succinate. Succinate semialdehyde + NAD+ + H2O <=> Succinate + NADH + H+ (R00713, EC 1.2.1.24). Catalysed by succinate-semialdehyde dehydrogenase: 103512390, Ssadh (103524796).
* Oxaloacetate <=> Phosphoenolpyruvate. GTP + Oxaloacetate <=> GDP + Phosphoenolpyruvate + CO2 (R00431, EC 4.1.1.32). Catalysed by phosphoenolpyruvate carboxykinase (GTP): 103509504, 103518761, 103518763.
* Oxaloacetate <=> Phosphoenolpyruvate. ITP + Oxaloacetate <=> IDP + Phosphoenolpyruvate + CO2 (R00726, EC 4.1.1.32). Catalysed by phosphoenolpyruvate carboxykinase (GTP): 103509504, 103518761, 103518763.
* L-Glutamate <=> L-Glutamine. 2 L-Glutamate + NAD+ <=> L-Glutamine + 2-Oxoglutarate + NADH + H+ (R00093, EC 1.4.1.14). Catalysed by glutamate synthase (NADH): 103524615.
* L-Glutamate <=> 2-Oxoglutarate. L-Glutamate + NAD+ + H2O <=> 2-Oxoglutarate + Ammonia + NADH + H+ (R00243, EC 1.4.1.3). Catalysed by glutamate dehydrogenase (NAD(P)+): 103512300, 103517081, 103518081.
* 2-Oxoglutarate <=> Succinyl-CoA. 2-Oxoglutarate + CoA + NAD+ <=> Succinyl-CoA + CO2 + NADH + H+ (R08549, EC 1.2.1.105). Catalysed by 2-oxoglutarate dehydrogenase E1 component: 103508860, Nc73EF (103513217), 103519442; dihydrolipoyl dehydrogenase: 103519443, 103525038; 2-oxoglutarate dehydrogenase E2 component (dihydrolipoamide succinyltransferase): 103514126, 103518495, 103519437.
* L-Glutamate <=> 4-Aminobutanoate. L-Glutamate <=> 4-Aminobutanoate + CO2 (R00261, EC 4.1.1.15). Catalysed by glutamate decarboxylase: Gad1 (103517870).
* 4-Aminobutanoate <=> Succinate semialdehyde. 4-Aminobutanoate + 2-Oxoglutarate <=> Succinate semialdehyde + L-Glutamate (R01648, EC 2.6.1.19). Catalysed by 4-aminobutyrate aminotransferase / (S)-3-amino-2-methylpropionate transaminase: 103519294, 113465284.
* L-Glutamate <=> L-Glutamyl-tRNA(Glu). tRNA(Glu) + L-Glutamate + ATP <=> L-Glutamyl-tRNA(Glu) + Diphosphate + AMP (R05578, EC 6.1.1.17). Catalysed by glutamyl-tRNA synthetase: GluRS-m (103513458), 108253007; bifunctional glutamyl/prolyl-tRNA synthetase: GluProRS (103524260).
* 5-Aminolevulinate <=> Porphobilinogen. 2 5-Aminolevulinate <=> Porphobilinogen + 2 H2O (R00036, EC 4.2.1.24). Catalysed by porphobilinogen synthase: 103513891.
* Hydroxymethylbilane <=> Uroporphyrinogen III. Hydroxymethylbilane <=> Uroporphyrinogen III + H2O (R03165, EC 4.2.1.75). Catalysed by uroporphyrinogen-III synthase: 103512916, 103512923.
* Isocitrate <=> 2-Oxoglutarate. Isocitrate + NAD+ <=> 2-Oxoglutarate + CO2 + NADH + H+ (R00709, EC 1.1.1.41). Catalysed by isocitrate dehydrogenase (NAD+): Idh3b (103514456), Idh3a (103515694), 103516741.
* 3-Phospho-D-glycerate <=> 3-Phosphonooxypyruvate. 3-Phospho-D-glycerate + NAD+ <=> 3-Phosphonooxypyruvate + NADH + H+ (R01513, EC 1.1.1.95). Catalysed by D-3-phosphoglycerate dehydrogenase / 2-oxoglutarate reductase: 103511281.
* D-Ribose 5-phosphate <=> 5-Phospho-alpha-D-ribose 1-diphosphate. ATP + D-Ribose 5-phosphate <=> AMP + 5-Phospho-alpha-D-ribose 1-diphosphate (R01049, EC 2.7.6.1). Catalysed by ribose-phosphate pyrophosphokinase: Prps (103508076).
* L-2-Aminoadipate 6-semialdehyde <=> L-2-Aminoadipate. L-2-Aminoadipate 6-semialdehyde + NAD+ + H2O <=> L-2-Aminoadipate + NADH + H+ (R03102, EC 1.2.1.31). Catalysed by aldehyde dehydrogenase family 7 member A1: Aldh7A1.
* L-2-Aminoadipate 6-semialdehyde <=> L-2-Aminoadipate. L-2-Aminoadipate 6-semialdehyde + NADP+ + H2O <=> L-2-Aminoadipate + NADPH + H+ (R03103, EC 1.2.1.31). Catalysed by aldehyde dehydrogenase family 7 member A1: Aldh7A1.
* L-Serine <=> 5,10-Methylenetetrahydromethanopterin. L-Serine + 5,6,7,8-Tetrahydromethanopterin <=> 5,10-Methylenetetrahydromethanopterin + Glycine + H2O (R09099, EC 2.1.2.1). Catalysed by glycine hydroxymethyltransferase: Shmt.
* 2-Phospho-D-glycerate <=> 3-Phospho-D-glycerate (R01518, EC 5.4.2.11). Catalysed by 2,3-bisphosphoglycerate-dependent phosphoglycerate mutase: 103523907, 103524649.
* alpha-D-Glucose 6-phosphate <=> beta-D-Fructose 6-phosphate (R02740, EC 5.3.1.9). Catalysed by glucose-6-phosphate isomerase: Pgi.
* 4-Maleylacetoacetate <=> 4-Fumarylacetoacetate (R03181, EC 5.2.1.2). Catalysed by maleylacetoacetate isomerase: 103517941, 103524947, 113471024.
* 3-Fumarylpyruvate <=> Fumarate + Pyruvate. 3-Fumarylpyruvate + H2O <=> Fumarate + Pyruvate (R01085, EC 3.7.1.5). Catalysed by acylpyruvate hydrolase: 103519964.
* S-(Hydroxymethyl)glutathione <=> S-Formylglutathione. S-(Hydroxymethyl)glutathione + NAD+ <=> S-Formylglutathione + NADH + H+ (R06983, EC 1.1.1.284). Catalysed by S-(hydroxymethyl)glutathione dehydrogenase / alcohol dehydrogenase: Fdh (103513050).
* Xanthine <=> Urate. Xanthine + NAD+ + H2O <=> Urate + NADH + H+ (R02103, EC 1.17.1.4). Catalysed by xanthine dehydrogenase/oxidase: 103505953, ry (103506383), 103506446.
* 3'-Phosphoadenylyl sulfate <=> Adenylyl sulfate. 3'-Phosphoadenylyl sulfate + H2O <=> Adenylyl sulfate + Orthophosphate (R00508, EC 3.1.3.7). Catalysed by 3'(2'), 5'-bisphosphate nucleotidase: 103508187; Golgi-resident PAP phosphatase: 103510561.
* Sulfite <=> Sulfate. Sulfite + Oxygen + H2O <=> Sulfate + Hydrogen peroxide (R00533, EC 1.8.3.1). Catalysed by sulfite oxidase: shop (103516925).
* Hydrogen sulfide <=> S-Sulfanylglutathione. Hydrogen sulfide + Glutathione + Quinone <=> S-Sulfanylglutathione + Hydroquinone (R11929, EC 1.8.5.8). Catalysed by eukaryotic sulfide quinone oxidoreductase: Sqor (103519581).
* S-Sulfanylglutathione <=> Sulfite. S-Sulfanylglutathione + Oxygen + H2O <=> Glutathione + Sulfite (R08678, EC 1.13.11.18). Catalysed by sulfur dioxygenase: 103520705.
* D-Glucose 1-phosphate <=> UDP-glucose. UTP + D-Glucose 1-phosphate <=> Diphosphate + UDP-glucose (R00289, EC 2.7.7.9). Catalysed by UTP--glucose-1-phosphate uridylyltransferase: 103516542.
* UDP-glucose <=> UDP-glucuronate. UDP-glucose + H2O + 2 NAD+ <=> UDP-glucuronate + 2 NADH + 2 H+ (R00286, EC 1.1.1.22). Catalysed by UDPglucose 6-dehydrogenase: sgl (103506244).
* O-Phospho-L-serine <=> L-Serine. O-Phospho-L-serine + H2O <=> L-Serine + Orthophosphate (R00582, EC 3.1.3.3). Catalysed by phosphoserine phosphatase: 103507927, 103518123.
* Ethanol <=> Acetaldehyde. Ethanol + NADP+ <=> Acetaldehyde + NADPH + H+ (R00746, EC 1.1.1.2). Catalysed by alcohol dehydrogenase (NADP+): 103513597.
* Ethanol <=> Acetaldehyde. Ethanol + NAD+ <=> Acetaldehyde + NADH + H+ (R00754, EC 1.1.1.1). Catalysed by S-(hydroxymethyl)glutathione dehydrogenase / alcohol dehydrogenase: Fdh.
* D-Fructose <=> D-Fructose 1-phosphate. ATP + D-Fructose <=> ADP + D-Fructose 1-phosphate (R00866, EC 2.7.1.3). Catalysed by ketohexokinase: 103506375, 103523340.
* D-Fructose 1-phosphate <=> Glycerone phosphate. D-Fructose 1-phosphate <=> Glycerone phosphate + D-Glyceraldehyde (R02568, EC 4.1.2.13). Catalysed by fructose-bisphosphate aldolase, class I: Ald1, 103518161, 103518844.
* alpha-D-Glucose <=> beta-D-Glucose (R01602, EC 5.1.3.3). Catalysed by aldose 1-epimerase: 103506599, 103506600, 103515412.
* D-Glucono-1,5-lactone <=> D-Gluconic acid. D-Glucono-1,5-lactone + H2O <=> D-Gluconic acid (R01519, EC 3.1.1.17). Catalysed by gluconolactonase: 103512145.
* beta-D-Glucose <=> beta-D-Glucose 6-phosphate. ATP + beta-D-Glucose <=> ADP + beta-D-Glucose 6-phosphate (R01600, EC 2.7.1.1). Catalysed by hexokinase: 103509493, 103513647, 103515280.
* alpha-D-Glucose <=> alpha-D-Glucose 6-phosphate. ATP + alpha-D-Glucose <=> ADP + alpha-D-Glucose 6-phosphate (R01786, EC 2.7.1.1). Catalysed by hexokinase: 103509493, 103513647, 103515280.
* D-Glucose 1-phosphate <=> alpha-D-Glucose 6-phosphate (R00959, EC 5.4.2.2). Catalysed by phosphoglucomutase: 103520945, 103521979; phosphoglucomutase / phosphopentomutase: 103518473.
* Butanoyl-CoA <=> Crotonoyl-CoA. Butanoyl-CoA + FAD <=> FADH2 + Crotonoyl-CoA (R01175, EC 1.3.8.1). Catalysed by butyryl-CoA dehydrogenase: 103511969, 103511985.
* Benzoyl phosphate <=> Benzoate. Benzoyl phosphate + H2O <=> Benzoate + Orthophosphate (R01421, EC 3.6.1.7). Catalysed by acylphosphatase: 103513201, 113467491.
* Pyridoxamine <=> Pyridoxal. Pyridoxamine + H2O + Oxygen <=> Pyridoxal + Ammonia + Hydrogen peroxide (R01710, EC 1.4.3.5). Catalysed by pyridoxamine 5'-phosphate oxidase: 103505604, 103510503.
* Pyridoxine <=> Pyridoxal. Pyridoxine + Oxygen <=> Pyridoxal + Hydrogen peroxide (R01711, EC 1.4.3.5). Catalysed by pyridoxamine 5'-phosphate oxidase: 103505604, 103510503.
* L-Threonine <=> Glycine. L-Threonine <=> Glycine + Acetaldehyde (R00751, EC 4.1.2.48). Catalysed by threonine aldolase: 103520288.
* Pectin <=> Pectate. Pectin + n H2O <=> n Methanol + Pectate (R02362, EC 3.1.1.11). Catalysed by pectinesterase: 103515931.
* (S)-Lactate <=> Pyruvate. (S)-Lactate + NAD+ <=> Pyruvate + NADH + H+ (R00703, EC 1.1.1.27). Catalysed by L-lactate dehydrogenase: 103507712, 103507882.
* epsilon-Caprolactone <=> 6-Hydroxyhexanoic acid. epsilon-Caprolactone + H2O <=> 6-Hydroxyhexanoic acid (R03751, EC 3.1.1.17). Catalysed by gluconolactonase: 103512145.
* 6-Hydroxyhexanoic acid <=> Adipate semialdehyde. 6-Hydroxyhexanoic acid + NADP+ <=> Adipate semialdehyde + NADPH + H+ (R05231, EC 1.1.1.2). Catalysed by alcohol dehydrogenase (NADP+): 103513597.
* 3-Hydroxy-3-(4-methylpent-3-en-1-yl)glutaryl-CoA <=> 7-Methyl-3-oxo-6-octenoyl-CoA. 3-Hydroxy-3-(4-methylpent-3-en-1-yl)glutaryl-CoA <=> 7-Methyl-3-oxo-6-octenoyl-CoA + Acetate (R08090, EC 4.1.3.4). Catalysed by hydroxymethylglutaryl-CoA lyase: 103505678.
* 3-Hydroxy-5-methylhex-4-enoyl-CoA <=> 5-Methyl-3-oxo-4-hexenoyl-CoA. 3-Hydroxy-5-methylhex-4-enoyl-CoA + NAD+ <=> 5-Methyl-3-oxo-4-hexenoyl-CoA + NADH + H+ (R08094, EC 1.1.1.35). Catalysed by 3-hydroxyacyl-CoA dehydrogenase: 103515549.
* O-Phospho-L-serine <=> 3-Phosphonooxypyruvate. O-Phospho-L-serine + 2-Oxoglutarate <=> 3-Phosphonooxypyruvate + L-Glutamate (R04173, EC 2.6.1.52). Catalysed by phosphoserine aminotransferase: 103516692.
* Chloroacetaldehyde <=> Chloroacetic acid. Chloroacetaldehyde + NAD+ + H2O <=> Chloroacetic acid + NADH + H+ (R05286, EC 1.2.1.3). Catalysed by aldehyde dehydrogenase (NAD+): Aldh, 103514281.
* trans-3-Chloro-2-propene-1-ol <=> trans-3-Chloroallyl aldehyde. trans-3-Chloro-2-propene-1-ol + NAD+ <=> trans-3-Chloroallyl aldehyde + NADH + H+ (R05233, EC 1.1.1.1). Catalysed by S-(hydroxymethyl)glutathione dehydrogenase / alcohol dehydrogenase: Fdh.
* trans-3-Chloroallyl aldehyde <=> trans-3-Chloroacrylic acid. trans-3-Chloroallyl aldehyde + H2O <=> trans-3-Chloroacrylic acid + 2 H+ (R05237, EC 1.2.1.3). Catalysed by aldehyde dehydrogenase (NAD+): Aldh, 103514281.
* cis-3-Chloro-2-propene-1-ol <=> cis-3-Chloroallyl aldehyde. cis-3-Chloro-2-propene-1-ol + NAD+ <=> cis-3-Chloroallyl aldehyde + NADH + H+ (R05234, EC 1.1.1.1). Catalysed by S-(hydroxymethyl)glutathione dehydrogenase / alcohol dehydrogenase: Fdh.
* cis-3-Chloroallyl aldehyde <=> cis-3-Chloroacrylic acid. cis-3-Chloroallyl aldehyde + H2O <=> cis-3-Chloroacrylic acid + 2 H+ (R05238, EC 1.2.1.3). Catalysed by aldehyde dehydrogenase (NAD+): Aldh, 103514281.
* Phenylacetaldehyde <=> Phenylacetic acid. Phenylacetaldehyde + NAD+ + H2O <=> Phenylacetic acid + NADH + H+ (R02536, EC 1.2.1.5). Catalysed by aldehyde dehydrogenase (NAD(P)+): Aldh-III.
* Phenylacetaldehyde <=> Phenylacetic acid. Phenylacetaldehyde + NADP+ + H2O <=> Phenylacetic acid + NADPH + H+ (R02537, EC 1.2.1.5). Catalysed by aldehyde dehydrogenase (NAD(P)+): Aldh-III.
* 1-Hydroxymethylnaphthalene <=> 1-Naphthaldehyde. 1-Hydroxymethylnaphthalene + NAD+ <=> 1-Naphthaldehyde + NADH + H+ (R06917, EC 1.1.1.1). Catalysed by S-(hydroxymethyl)glutathione dehydrogenase / alcohol dehydrogenase: Fdh.
* (2-Naphthyl)methanol <=> 2-Naphthaldehyde. (2-Naphthyl)methanol + NAD+ <=> 2-Naphthaldehyde + NADH + H+ (R06927, EC 1.1.1.1). Catalysed by S-(hydroxymethyl)glutathione dehydrogenase / alcohol dehydrogenase: Fdh.

[Other genes on the map]
* Amacr (103512512): alpha-methylacyl-CoA racemase [K01796; EC 5.1.99.4]

[Modules complete in this genome]
* Pentose phosphate pathway, oxidative phase, glucose-6P => ribulose-5P (M00006)
